Klebsiella_oxytoca_Metacyc (JunGeng/Microbiota-D3): biotin-carboxyl carrier protein assembly
Organism: Klebsiella oxytoca
3 reactions and 4 genes.

1. biotin--[acetyl-CoA carboxylase] synthetase;biotin-[acetyl-CoA-carboxylase] ligase (BIOTINLIG-RXN), EC 6.3.4.15
   ATP + 3-methylcrotonoyl-CoA-carboxylase-lysine + biotin → AMP + BCCP-biotin-L-lysine + diphosphate + H+  (system)
   Genes: WP_014837096.1

2. acetyl-CoA carboxyltransferase;acetyl-CoA carboxylase;acetyl-CoA carboxytransferase;acetyl/propionyl-coa carboxylase alpha chain;Biotin carboxylase;acetyl CoA carboxytransferase (RXN0-5055), EC 2.1.3.15
   acetyl-CoA + a [BCCP dimer]-N6-carboxybiotinyl-L-lysine → malonyl-CoA + a [BCCP dimer]-N6-biotinyl-L-lysine  (system)
   Genes: WP_004098771.1 or WP_004870882.1

3. biotin carboxylase;Biotin carboxylase (BIOTIN-CARBOXYL-RXN), EC 6.3.4.14
   ATP + hydrogencarbonate + a [BCCP dimer]-N6-biotinyl-L-lysine → ADP + H+ + phosphate + a [BCCP dimer]-N6-carboxybiotinyl-L-lysine  (system)
   Genes: WP_004125846.1

Genes: WP_004098771.1, WP_004870882.1, WP_004125846.1, WP_014837096.1